One subsystem of EMBL GEMs Bifidobacterium dentium JCM 1195 DSM 20436, a genome-scale metabolic model of Bifidobacterium dentium JCM 1195 DSM 20436: 6 reactions and 9 genes.
The model file names no subsystems; reactions are grouped by the subsystem or pathway that their identifiers have in BiGG, VMH, KEGG or MetaCyc, so a group may be only a fragment of its pathway.

reaction | equation | compartment | EC | gene rule | PMID
Glycerate kinase | ATP + (R)-Glycerate → D-Glycerate 2-phosphate + ADP + H+ | cytosol | 2.7.1.31 | BBDE_RS06690 | -
Phosphoglycerate dehydrogenase | 3-Phospho-D-glycerate + NAD+ → 3-Phosphohydroxypyruvate + H+ + NADH | cytosol | 1.1.1.95 | BBDE_RS02030 or serA | -
Phosphoserine transaminase | 3-Phosphohydroxypyruvate + L-Glutamate → 2-Oxoglutarate + O-Phospho-L-serine | cytosol | 2.6.1.52 | serC | -
Phosphoserine phosphatase (L-serine) | H2O + O-Phospho-L-serine → Phosphate + L-Serine | cytosol | 3.1.3.3 | BBDE_RS08595 or serB | -
Glycine hydroxymethyltransferase, reversible | L-Serine + 5,6,7,8-Tetrahydrofolate ⇌ Glycine + H2O + 5,10-Methylenetetrahydrofolate | cytosol | 2.1.2.1 | glyA | -
L-serine deaminase | L-Serine → Ammonium + Pyruvate | cytosol | 4.3.1.19 | ilvA or BBDE_RS04245 | -

Genes: glyA, BBDE_RS06690, BBDE_RS02030, serA, serC, BBDE_RS08595, serB, ilvA, BBDE_RS04245

Subsystem: Glycine and Serine Metabolism